Aminobenzoate degradation in Streptococcus salivarius (strain CCHSS3)
Subsystem of Path2Models BMID000000141087, a genome-scale metabolic model of Streptococcus salivarius (strain CCHSS3). It holds 4 reactions and 3 genes.
The model assigns no subsystems; reactions are grouped by the KEGG pathway of their KEGG reaction, so a group may be only a fragment of its pathway. Arrows are two-way because the pipeline did not curate directions.

1. Benzoyl phosphate phosphohydrolase, EC 3.6.1.7
   H2O + Benzoyl phosphate <-> 2 H(+) + benzoate + phosphate  (intracellular)
   Genes: SALIVB_0266
   KEGG R01421

2. Acylamide aminohydrolase, EC 3.5.1.13, 3.5.1.4, 3.5.5.1
   H2O + benzamide <-> NH4(+) + benzoate  (intracellular)
   Genes: SALIVB_1013
   KEGG R05590

3. 4-Nitrophenyl phosphate phosphohydrolase, EC 3.1.3.1, 3.1.3.2, 3.1.3.41
   H2O + 4-nitrophenyl phosphate <-> H(+) + 4-nitrophenolate + phosphate  (intracellular)
   Genes: MetaCyc_GI6B_1236_MONOMER
   KEGG R03024

4. (S)-3-Hydroxybutanoyl-CoA hydro-lyase, EC 4.2.1.-, 4.2.1.116, 4.2.1.17, 4.2.1.55
   H2O + crotonoyl-CoA(4-) <-> (S)-3-hydroxybutanoyl-CoA(4-)  (intracellular)
   KEGG R03026

Genes: SALIVB_0266, SALIVB_1013, MetaCyc_GI6B_1236_MONOMER